717960.3 (emmamglass/PATHGENN): genome-scale metabolic model of Faecalitalea cylindroides T2-87
File 717960.3.sbml in the GitHub repository emmamglass/PATHGENN.

The model has 800 reactions, 916 metabolites and 558 genes. Metabolites by compartment: cytosol 876, extracellular 40.
The model file names no subsystems; reactions are grouped by the subsystem or pathway that their identifiers have in BiGG, VMH, KEGG or MetaCyc, so a group may be only a fragment of its pathway.

Subsystems (reactions, genes):
- Reactions with no subsystem: 76, 71
- Purine metabolism: 61, 56
- Pyrimidine metabolism: 55, 40
- Exchange and demand reactions: 48, 0
- Transport: 36, 0
- Fatty acid biosynthesis: 33, 13
- Glycolysis / Gluconeogenesis: 21, 32
- Metabolism of xenobiotics by cytochrome P450: 21, 3
- Cysteine and methionine metabolism: 19, 27
- Pentose phosphate pathway: 17, 26
- Valine, leucine and isoleucine biosynthesis: 16, 8
- Nicotinate and nicotinamide metabolism: 14, 13
- Alanine, aspartate and glutamate metabolism: 14, 25
- Phenylalanine, tyrosine and tryptophan biosynthesis: 13, 16
- Valine, leucine and isoleucine degradation: 13, 6
- Glycine, serine and threonine metabolism: 13, 15
- Pantothenate and CoA biosynthesis: 12, 10
- Riboflavin metabolism: 12, 30
- Arginine and proline metabolism: 12, 14
- One carbon pool by folate: 11, 8
- Biosynthesis of unsaturated fatty acids: 11, 5
- Fructose and mannose metabolism: 10, 27
- Terpenoid backbone biosynthesis: 10, 9
- Fatty acid elongation: 9, 4
- Amino sugar and nucleotide sugar metabolism: 9, 13
- Galactose metabolism: 9, 12
- Glycerophospholipid metabolism: 9, 8
- Phenylalanine metabolism: 8, 13
- Fatty Acid Degradation: 8, 9
- Lipopolysaccharide biosynthesis: 7, 5
- Drug metabolism - other enzymes: 7, 6
- Methane metabolism: 7, 8
- Porphyrin and chlorophyll metabolism: 7, 8
- Histidine metabolism: 6, 13
- Peptidoglycan biosynthesis: 6, 8
- Glycerolipid metabolism: 6, 10
- Starch and sucrose metabolism: 6, 9
- Pyruvate metabolism: 6, 11
- Ubiquinone and other terpenoid-quinone biosynthesis: 6, 7
- Chlorocyclohexane and chlorobenzene degradation: 6, 3
- Glucosinolate biosynthesis: 6, 1
- Thiamine metabolism: 6, 3
- Selenocompound metabolism: 5, 11
- beta-Alanine metabolism: 5, 5
- Streptomycin biosynthesis: 5, 6
- Citrate cycle (TCA cycle): 5, 5
- Tryptophan metabolism: 4, 4
- Lysine biosynthesis: 4, 7
- Propanoate metabolism: 4, 9
- Drug metabolism - cytochrome P450: 4, 2
- Pentose and glucuronate interconversions: 4, 3
- Chloroalkane and chloroalkene degradation: 4, 5
- Primary bile acid biosynthesis: 4, 1
- D-Glutamine and D-glutamate metabolism: 3, 5
- Vitamin B6 metabolism: 3, 3
- fatty acid beta-oxidation II (peroxisome): 3, 3
- Nitrogen metabolism: 3, 8
- Sulfur metabolism: 3, 4
- Glutathione metabolism: 3, 3
- Tyrosine metabolism: 3, 3
- Benzoate degradation: 2, 9
- Glyoxylate and dicarboxylate metabolism: 2, 5
- Aminobenzoate degradation: 2, 3
- Biotin metabolism: 2, 3
- Styrene degradation: 2, 3
- Carbon fixation in photosynthetic organisms: 2, 4
- Folate biosynthesis: 2, 3
- Aminoacyl-tRNA biosynthesis: 2, 5
- Butirosin and neomycin biosynthesis: 2, 4
- Limonene and pinene degradation: 2, 2
- Taurine and hypotaurine metabolism: 2, 2
- Caprolactam degradation: 2, 2
- Naphthalene degradation: 2, 2
- Fluorobenzoate degradation: 2, 1
- Toluene degradation: 2, 1
- unsaturated, even numbered fatty acid beta-oxidation: 1, 1
- Phenylpropanoid biosynthesis: 1, 1
- Inositol phosphate metabolism: 1, 1
- Biosynthesis of ansamycins: 1, 3
- enterobacterial common antigen biosynthesis: 1, 1
- Phosphonate and phosphinate metabolism: 1, 1
- Ascorbate and aldarate metabolism: 1, 1
- glycerol degradation V: 1, 1
- D-Alanine metabolism: 1, 1
- molybdenum cofactor biosynthesis: 1, 2
- Retinol metabolism: 1, 1
- Ether lipid metabolism: 1, 1
- superpathway of seleno-compound metabolism: 1, 1
- Sphingolipid metabolism: 1, 1
- Steroid hormone biosynthesis: 1, 1
- iron reduction and absorption: 1, 0
- superpathway of fatty acid biosynthesis II (plant): 1, 0
- superpathway of phospholipid biosynthesis I (bacteria): 1, 0
- thiazole component of thiamine diphosphate biosynthesis IV: 1, 0

Biomass reaction Biomass Reaction: 0.4 Protein biosynthesis + 0.15 RNA transcription + 0.05 DNA replication + 0.05 Lipid + 0.2 Cofactor Pool + 20 H2O + 20 ATP => Biomass + 20 ADP + 20 Phosphate